One subsystem of ecModel (SysBioChalmers/EnzymeConstrained_humanModels), a genome-scale metabolic model of Homo sapiens: 439 reactions and 108 genes (part 1 of 2).

- alkyl-glycerone-3-phosphate + fatty acid-LD-TG2 pool -> 2-acyl-1-alkyl-sn-glycero-3-phosphate + H2O in the cytosol. HMR_7597, no gene assigned.
- 1-alkyl-2-acylglycerophosphoethanolamine + H+ + NADPH + O2 -> 2 H2O + NADP+ + O-1-alk-1-enyl-2-acyl-sn-glycero-3-phosphoethanolamine in the cytosol. HMR_7601 (EC 1.14.99.19), no gene assigned.
- ATP + glycerol -> pmet_HMR_0448 in the mitochondria. (arm), encoded by GK5 or GK or GK3.
- pmet_HMR_0448 [mitochondria] + 1.6633e-07 prot_Q6ZS86 [extracellular] -> ADP [mitochondria] + H+ [mitochondria] + sn-glycerol-3-phosphate [mitochondria]. (No1), encoded by GK5.
- acyl-CoA-CL pool + sn-glycerol-3-phosphate -> pmet_HMR_0579 in the mitochondria. (arm), encoded by GPAM or GPAT3 or GPAT4 or GPAT2.
- 0.0030259 prot_Q9HCL2 [extracellular] + pmet_HMR_0579 [mitochondria] -> 1-acylglycerol-3P-CL pool [mitochondria] + CoA [mitochondria]. (No1), encoded by GPAM.
- 1-acylglycerol-3P-CL pool + acyl-CoA-CL pool -> pmet_HMR_0580 in the mitochondria. (arm), encoded by ABHD5 or AGPAT4 or MBOAT2 or AGPAT5 or AGPAT3 or AGPAT2 or MBOAT1 or LCLAT1 or AGPAT1.
- 1.4172e-07 prot_Q8WTS1 [extracellular] + pmet_HMR_0580 [mitochondria] -> CoA [mitochondria] + phosphatidate-CL pool [mitochondria]. (No1), encoded by ABHD5.
- CTP + H+ + phosphatidate-CL pool -> pmet_HMR_0581 in the mitochondria. (arm), encoded by CDS2 or CDS1.
- pmet_HMR_0581 [mitochondria] + 3.1141e-05 prot_O95674 [extracellular] -> CDP-diacylglycerol-CL pool [mitochondria] + PPi [mitochondria]. (No1), encoded by CDS2.
- CDP-diacylglycerol-CL pool [mitochondria] + sn-glycerol-3-phosphate [mitochondria] + 2.3148e-05 prot_Q32NB8 [extracellular] -> CMP [mitochondria] + PGP-CL pool [mitochondria]. (No1), encoded by PGS1.
- H2O + PGP-CL pool -> PG-CL pool + Pi in the mitochondria. HMR_0584 (EC 3.1.3.27), no gene assigned.
- CDP-diacylglycerol-CL pool [mitochondria] + PG-CL pool [mitochondria] + 67.7507 prot_Q9UJA2 [extracellular] -> CL pool [mitochondria] + CMP [mitochondria]. (No1), encoded by CRLS1.
- pmet_HMR_0581 [mitochondria] + 3.1141e-05 prot_Q92903 [extracellular] -> CDP-diacylglycerol-CL pool [mitochondria] + PPi [mitochondria]. (No2), encoded by CDS1.
- 1.4172e-07 prot_Q9NRZ5 [extracellular] + pmet_HMR_0580 [mitochondria] -> CoA [mitochondria] + phosphatidate-CL pool [mitochondria]. (No2), encoded by AGPAT4.
- 1.4172e-07 prot_Q6ZWT7 [extracellular] + pmet_HMR_0580 [mitochondria] -> CoA [mitochondria] + phosphatidate-CL pool [mitochondria]. (No3), encoded by MBOAT2.
- 1.4172e-07 prot_Q9NUQ2 [extracellular] + pmet_HMR_0580 [mitochondria] -> CoA [mitochondria] + phosphatidate-CL pool [mitochondria]. (No4), encoded by AGPAT5.
- 1.4172e-07 prot_Q9NRZ7 [extracellular] + pmet_HMR_0580 [mitochondria] -> CoA [mitochondria] + phosphatidate-CL pool [mitochondria]. (No5), encoded by AGPAT3.
- 1.4172e-07 prot_O15120 [extracellular] + pmet_HMR_0580 [mitochondria] -> CoA [mitochondria] + phosphatidate-CL pool [mitochondria]. (No6), encoded by AGPAT2.
- 1.4172e-07 prot_Q6ZNC8 [extracellular] + pmet_HMR_0580 [mitochondria] -> CoA [mitochondria] + phosphatidate-CL pool [mitochondria]. (No7), encoded by MBOAT1.
- 1.4172e-07 prot_Q6UWP7 [extracellular] + pmet_HMR_0580 [mitochondria] -> CoA [mitochondria] + phosphatidate-CL pool [mitochondria]. (No8), encoded by LCLAT1.
- 1.4172e-07 prot_Q99943 [extracellular] + pmet_HMR_0580 [mitochondria] -> CoA [mitochondria] + phosphatidate-CL pool [mitochondria]. (No9), encoded by AGPAT1.
- 0.0030259 prot_Q53EU6 [extracellular] + pmet_HMR_0579 [mitochondria] -> 1-acylglycerol-3P-CL pool [mitochondria] + CoA [mitochondria]. (No2), encoded by GPAT3.
- 0.0030259 prot_Q86UL3 [extracellular] + pmet_HMR_0579 [mitochondria] -> 1-acylglycerol-3P-CL pool [mitochondria] + CoA [mitochondria]. (No3), encoded by GPAT4.
- 0.0030259 prot_Q6NUI2 [extracellular] + pmet_HMR_0579 [mitochondria] -> 1-acylglycerol-3P-CL pool [mitochondria] + CoA [mitochondria]. (No4), encoded by GPAT2.
- pmet_HMR_0448 [mitochondria] + 1.6633e-07 prot_P32189 [extracellular] -> ADP [mitochondria] + H+ [mitochondria] + sn-glycerol-3-phosphate [mitochondria]. (No2), encoded by GK.
- pmet_HMR_0448 [mitochondria] + 1.6633e-07 prot_Q14409 [extracellular] -> ADP [mitochondria] + H+ [mitochondria] + sn-glycerol-3-phosphate [mitochondria]. (No3), encoded by GK3.
- DHAP + H+ + NADH -> pmet_HMR_0481 in the peroxisome. (arm), encoded by GPD1L or GPD1.
- 1.1574e-06 prot_Q8N335 [extracellular] + pmet_HMR_0481 [peroxisome] -> NAD+ [peroxisome] + sn-glycerol-3-phosphate [peroxisome]. (No1), encoded by GPD1L.
- 1.1574e-06 prot_P21695 [extracellular] + pmet_HMR_0481 [peroxisome] -> NAD+ [peroxisome] + sn-glycerol-3-phosphate [peroxisome]. (No2), encoded by GPD1.
- 1-acylglycerol-3P-LD-PC pool + acyl-CoA-LD-PC pool -> pmet_HMR_0589 in the cytosol. (arm), encoded by ABHD5 or AGPAT4 or MBOAT2 or AGPAT5 or AGPAT3 or AGPAT2 or MBOAT1 or LCLAT1 or AGPAT1.
- 1.4172e-07 prot_Q8WTS1 [extracellular] + pmet_HMR_0589 [cytosol] -> CoA [cytosol] + phosphatidate-LD-PC pool [cytosol]. (No1), encoded by ABHD5.
- H2O + phosphatidate-LD-PC pool -> pmet_HMR_0597 in the cytosol. (arm), encoded by PLPP1 or LPIN2 or PLPPR2 or PLPPR4 or PLPPR3 or LPIN3 or LPIN1 or PLPP2 or PLPP5 or PLPP3 or PLPP4.
- 7.8468e-07 prot_O14494 [extracellular] + pmet_HMR_0597 [cytosol] -> 1,2-diacylglycerol-LD-PC pool [cytosol] + Pi [cytosol]. (No1), encoded by PLPP1.
- 1,2-diacylglycerol-LD-PC pool + CDP-choline + H+ -> pmet_HMR_0625 in the cytosol. (arm), encoded by CHPT1 or CEPT1.
- 0.99562 prot_Q8WUD6 [extracellular] + pmet_HMR_0625 [cytosol] -> CMP [cytosol] + PC-LD pool [cytosol]. (No1), encoded by CHPT1.
- PC-LD pool [cytosol] + serine [cytosol] + 0.00033333 prot_P48651 [extracellular] -> choline [cytosol] + PS-LD pool [cytosol]. (No1), encoded by PTDSS1.
- ATP + choline -> pmet_HMR_0636 in the cytosol. (arm), encoded by CHKB or CHKA.
- pmet_HMR_0636 [cytosol] + 3.6155e-06 prot_Q9Y259 [extracellular] -> ADP [cytosol] + H+ [cytosol] + phosphocholine [cytosol]. (No1), encoded by CHKB.
- CTP + H+ + phosphocholine -> pmet_HMR_0638 in the cytosol. (arm), encoded by PCYT1B or PCYT1A.
- pmet_HMR_0638 [cytosol] + 8.3417e-06 prot_Q9Y5K3 [extracellular] -> CDP-choline [cytosol] + PPi [cytosol]. (No1), encoded by PCYT1B.
- 1,2-diacylglycerol-bile-PC pool + CDP-choline + H+ -> pmet_HMR_0468 in the cytosol. (arm), encoded by CHPT1 or CEPT1.
- pmet_HMR_0468 [cytosol] + 0.99562 prot_Q8WUD6 [extracellular] -> bile-PC pool [cytosol] + CMP [cytosol]. (No1), encoded by CHPT1.
- 0.0046975 prot_Q9Y6K0 [extracellular] + pmet_HMR_0468 [cytosol] -> bile-PC pool [cytosol] + CMP [cytosol]. (No2), encoded by CEPT1.
- pmet_HMR_0638 [cytosol] + 8.3417e-06 prot_P49585 [extracellular] -> CDP-choline [cytosol] + PPi [cytosol]. (No2), encoded by PCYT1A.
- H2O [cytosol] + phosphocholine [cytosol] + 0.00014029 prot_Q8TCT1 [extracellular] -> choline [cytosol] + Pi [cytosol]. (No1), encoded by PHOSPHO1.
- acetyl-CoA [cytosol] + choline [cytosol] + 4.9751e-06 prot_P28329 [extracellular] -> acetylcholine [cytosol] + CoA [cytosol]. (No1), encoded by CHAT.
- acetylcholine + H2O -> pmet_HMR_0641 in the cytosol. (arm), encoded by ACHE or BCHE.
- pmet_HMR_0641 [cytosol] + 1.1906e-07 prot_P22303 [extracellular] -> acetate [cytosol] + choline [cytosol] + H+ [cytosol]. (No1), encoded by ACHE.
- pmet_HMR_0641 [cytosol] + 1.9384e-07 prot_P06276 [extracellular] -> acetate [cytosol] + choline [cytosol] + H+ [cytosol]. (No2), encoded by BCHE.
- pmet_HMR_0636 [cytosol] + 3.6155e-06 prot_P35790 [extracellular] -> ADP [cytosol] + H+ [cytosol] + phosphocholine [cytosol]. (No2), encoded by CHKA.
- H+ [cytosol] + PS-LD pool [cytosol] + 0.0052083 prot_Q9UG56 [extracellular] -> CO2 [cytosol] + PE-LD pool [cytosol]. (No1), encoded by PISD.
- PE-LD pool [cytosol] + serine [cytosol] + 0.00033333 prot_Q9BVG9 [extracellular] -> ethanolamine [cytosol] + PS-LD pool [cytosol]. (No1), encoded by PTDSS2.
- ATP + ethanolamine -> pmet_HMR_0648 in the cytosol. (arm), encoded by CHKB or CHKA or ETNK1 or ETNK2.
- 5.1071e-06 prot_Q9Y259 [extracellular] + pmet_HMR_0648 [cytosol] -> ADP [cytosol] + ethanolamine-phosphate [cytosol] + H+ [cytosol]. (No1), encoded by CHKB.
- ethanolamine-phosphate [cytosol] + H2O [cytosol] + 0.00012237 prot_Q8TCT1 [extracellular] -> ethanolamine [cytosol] + Pi [cytosol]. (No1), encoded by PHOSPHO1.
- CTP [cytosol] + ethanolamine-phosphate [cytosol] + H+ [cytosol] + 0.0011111 prot_Q99447 [extracellular] -> CDP-ethanolamine [cytosol] + PPi [cytosol]. (No1), encoded by PCYT2.
- 1,2-diacylglycerol-LD-PE pool + CDP-ethanolamine -> pmet_HMR_0614 in the cytosol. (arm), encoded by CEPT1 or SELENOI.
- 0.0046975 prot_Q9Y6K0 [extracellular] + pmet_HMR_0614 [cytosol] -> CMP [cytosol] + PE-LD pool [cytosol]. (No1), encoded by CEPT1.
- H2O + PE-LD pool -> pmet_HMR_0642 in the cytosol. (arm), encoded by PLD1 or PLD3 or PLD2 or PLD4.
- 0.00029869 prot_Q13393 [extracellular] + pmet_HMR_0642 [cytosol] -> ethanolamine [cytosol] + phosphatidate-LD-PE pool [cytosol]. (No1), encoded by PLD1.
- H2O + phosphatidate-LD-PE pool -> pmet_HMR_0598 in the cytosol. (arm), encoded by PLPP1 or LPIN2 or PLPPR2 or PLPPR4 or PLPPR3 or LPIN3 or LPIN1 or PLPP2 or PLPP5 or PLPP3 or PLPP4.
- 7.8468e-07 prot_O14494 [extracellular] + pmet_HMR_0598 [cytosol] -> 1,2-diacylglycerol-LD-PE pool [cytosol] + Pi [cytosol]. (No1), encoded by PLPP1.
- 7.8468e-07 prot_Q92539 [extracellular] + pmet_HMR_0598 [cytosol] -> 1,2-diacylglycerol-LD-PE pool [cytosol] + Pi [cytosol]. (No2), encoded by LPIN2.
- 7.8468e-07 prot_Q96GM1 [extracellular] + pmet_HMR_0598 [cytosol] -> 1,2-diacylglycerol-LD-PE pool [cytosol] + Pi [cytosol]. (No3), encoded by PLPPR2.
- 7.8468e-07 prot_Q7Z2D5 [extracellular] + pmet_HMR_0598 [cytosol] -> 1,2-diacylglycerol-LD-PE pool [cytosol] + Pi [cytosol]. (No4), encoded by PLPPR4.
- 7.8468e-07 prot_Q6T4P5 [extracellular] + pmet_HMR_0598 [cytosol] -> 1,2-diacylglycerol-LD-PE pool [cytosol] + Pi [cytosol]. (No5), encoded by PLPPR3.
- 7.8468e-07 prot_Q9BQK8 [extracellular] + pmet_HMR_0598 [cytosol] -> 1,2-diacylglycerol-LD-PE pool [cytosol] + Pi [cytosol]. (No6), encoded by LPIN3.
- 7.8468e-07 prot_Q14693 [extracellular] + pmet_HMR_0598 [cytosol] -> 1,2-diacylglycerol-LD-PE pool [cytosol] + Pi [cytosol]. (No7), encoded by LPIN1.
- 7.8468e-07 prot_O43688 [extracellular] + pmet_HMR_0598 [cytosol] -> 1,2-diacylglycerol-LD-PE pool [cytosol] + Pi [cytosol]. (No8), encoded by PLPP2.
- 7.8468e-07 prot_Q8NEB5 [extracellular] + pmet_HMR_0598 [cytosol] -> 1,2-diacylglycerol-LD-PE pool [cytosol] + Pi [cytosol]. (No9), encoded by PLPP5.
- 7.8468e-07 prot_O14495 [extracellular] + pmet_HMR_0598 [cytosol] -> 1,2-diacylglycerol-LD-PE pool [cytosol] + Pi [cytosol]. (No10), encoded by PLPP3.
- 7.8468e-07 prot_Q5VZY2 [extracellular] + pmet_HMR_0598 [cytosol] -> 1,2-diacylglycerol-LD-PE pool [cytosol] + Pi [cytosol]. (No11), encoded by PLPP4.
- 0.00029869 prot_Q8IV08 [extracellular] + pmet_HMR_0642 [cytosol] -> ethanolamine [cytosol] + phosphatidate-LD-PE pool [cytosol]. (No2), encoded by PLD3.
- 0.00029869 prot_O14939 [extracellular] + pmet_HMR_0642 [cytosol] -> ethanolamine [cytosol] + phosphatidate-LD-PE pool [cytosol]. (No3), encoded by PLD2.
- 0.00029869 prot_Q96BZ4 [extracellular] + pmet_HMR_0642 [cytosol] -> ethanolamine [cytosol] + phosphatidate-LD-PE pool [cytosol]. (No4), encoded by PLD4.
- H2O + PE-LD pool -> pmet_HMR_0643 in the cytosol. (arm), encoded by PLA2G10 or PLA2G3 or PLA2G4C or PLA2G4A or PLA2G2D or PLA2G12A or PLA2G5 or PLA2G12B or PLA2G2F or PLA2G4D or PLB1 or PLA2G4F or JMJD7-PLA2G4B or PLA2G1B or PLAAT3 or PLA2G6 or PLA2G2C or PLA2G4E or PLA2G2A or PLA2G2E or PLA2G4B.
- 1.3275e-08 prot_O15496 [extracellular] + pmet_HMR_0643 [cytosol] -> 1-acyl-PE pool [cytosol] + fatty acid-LD-PE pool [cytosol]. (No1), encoded by PLA2G10.
- 1-acyl-PE pool + acyl-CoA-LD-PE pool -> pmet_HMR_0644 in the cytosol. (arm), encoded by LPCAT2 or LPCAT3 or LPCAT1 or LPCAT4.
- 0.00038389 prot_Q7L5N7 [extracellular] + pmet_HMR_0644 [cytosol] -> CoA [cytosol] + PE-LD pool [cytosol]. (No1), encoded by LPCAT2.
- PE-LD pool [cytosol] + SAM [cytosol] + 9.7012e-06 prot_Q9UBM1 [extracellular] -> PE-NME-LD pool [cytosol] + SAH [cytosol]. (No1), encoded by PEMT.
- PE-NME-LD pool [cytosol] + SAM [cytosol] + 9.7012e-06 prot_Q9UBM1 [extracellular] -> H+ [cytosol] + PPE-NME2-LD pool [cytosol] + SAH [cytosol]. (No1), encoded by PEMT.
- H+ [cytosol] + PPE-NME2-LD pool [cytosol] + SAM [cytosol] + 9.7012e-06 prot_Q9UBM1 [extracellular] -> PC-LD pool [cytosol] + SAH [cytosol]. (No1), encoded by PEMT.
- H2O + PC-LD pool -> pmet_HMR_0629 in the cytosol. (arm), encoded by PLD1 or PLD3 or PLD2 or PLD4 or PLD6.
- pmet_HMR_0629 [cytosol] + 0.00029869 prot_Q13393 [extracellular] -> choline [cytosol] + phosphatidate-LD-PC pool [cytosol]. (No1), encoded by PLD1.
- pmet_HMR_0629 [cytosol] + 0.00029869 prot_Q8IV08 [extracellular] -> choline [cytosol] + phosphatidate-LD-PC pool [cytosol]. (No2), encoded by PLD3.
- pmet_HMR_0629 [cytosol] + 0.00029869 prot_O14939 [extracellular] -> choline [cytosol] + phosphatidate-LD-PC pool [cytosol]. (No3), encoded by PLD2.
- pmet_HMR_0629 [cytosol] + 0.00029869 prot_Q96BZ4 [extracellular] -> choline [cytosol] + phosphatidate-LD-PC pool [cytosol]. (No4), encoded by PLD4.
- pmet_HMR_0629 [cytosol] + 2.2011e-08 prot_Q8N2A8 [extracellular] -> choline [cytosol] + phosphatidate-LD-PC pool [cytosol]. (No5), encoded by PLD6.
- H2O + PC-LD pool -> pmet_HMR_0630 in the cytosol. (arm), encoded by PLA2G10 or PLA2G3 or PLA2G4C or PLA2G4A or PLA2G2D or PLA2G12A or PLA2G5 or PLA2G12B or PLA2G2F or PLA2G4D or PLB1 or PLA2G4F or JMJD7-PLA2G4B or PLA2G1B or PLAAT3 or PLA2G6 or PLA2G2C or PLA2G4E or PLA2G2A or PLA2G2E or PLA2G4B.
- 1.3275e-08 prot_O15496 [extracellular] + pmet_HMR_0630 [cytosol] -> 2-lysolecithin pool [cytosol] + fatty acid-LD-PC pool [cytosol]. (No1), encoded by PLA2G10.
- 2-lysolecithin pool + acyl-CoA-LD-PC pool -> pmet_HMR_0632 in the cytosol. (arm), encoded by LPCAT2 or LPCAT3 or LPCAT1 or LPCAT4.
- 0.00038389 prot_Q7L5N7 [extracellular] + pmet_HMR_0632 [cytosol] -> CoA [cytosol] + PC-LD pool [cytosol]. (No1), encoded by LPCAT2.
- cholesterol [cytosol] + PC-LD pool [cytosol] + 3.3102e-06 prot_P04180 [extracellular] -> 2-lysolecithin pool [cytosol] + cholesterol-ester pool [cytosol]. (No1), encoded by LCAT.
- 2-lysolecithin pool + H2O -> pmet_HMR_0633 in the cytosol. (arm), encoded by LYPLA2 or PNPLA6 or PLA2G15 or LGALS13 or CLC or PLA2G4A or LYPLA1 or PNPLA7 or PNPLA8 or PLB1 or ASPG or CLCF1.
- pmet_HMR_0633 [cytosol] + 1.5964e-07 prot_O95372 [extracellular] -> fatty acid-LD-PC pool [cytosol] + sn-glycerol-3-PC [cytosol]. (No1), encoded by LYPLA2.
- H2O [cytosol] + sn-glycerol-3-PC [cytosol] + 1.2626e-06 prot_Q9NPB8 [extracellular] -> choline [cytosol] + H+ [cytosol] + sn-glycerol-3-phosphate [cytosol]. (No1), encoded by GPCPD1.
- sn-glycerol-3-phosphate [cytosol] + ubiquinone [mitochondria] + 8.3417e-06 prot_P43304 [extracellular] -> DHAP [cytosol] + ubiquinol [mitochondria]. (No1), encoded by GPD2.
- DHAP [cytosol] + H+ [cytosol] + NADPH [cytosol] + 1.1574e-06 prot_P21695 [extracellular] -> NADP+ [cytosol] + sn-glycerol-3-phosphate [cytosol]. (No1), encoded by GPD1.
- FAD [cytosol] + sn-glycerol-3-phosphate [cytosol] + 8.3417e-06 prot_P43304 [extracellular] -> DHAP [cytosol] + FADH2 [cytosol]. (No1), encoded by GPD2.
- DHAP + H+ + NADH -> pmet_HMR_0479 in the cytosol. (arm), encoded by GPD1L or GPD1.
- pmet_HMR_0479 [cytosol] + 1.1574e-06 prot_Q8N335 [extracellular] -> NAD+ [cytosol] + sn-glycerol-3-phosphate [cytosol]. (No1), encoded by GPD1L.
- CDP-diacylglycerol-LD-PI pool [cytosol] + sn-glycerol-3-phosphate [cytosol] + 2.3148e-05 prot_Q32NB8 [extracellular] -> CMP [cytosol] + H+ [cytosol] + PGP-CL pool [cytosol]. Phosphatidyl-CMP: Glycerophosphate Phosphatidyltransferase (No1), encoded by PGS1.
- H2O [cytosol] + PGP-CL pool [cytosol] + 1.0767e-06 prot_Q8WUK0 [extracellular] -> Pi [cytosol] + PG-CL pool [cytosol]. Phosphatidylglycerol Phosphate Phosphatase (Homo Sapiens) (No1), encoded by PTPMT1.
- CDP-diacylglycerol-LD-PI pool [cytosol] + PG-CL pool [cytosol] + 67.7507 prot_Q9UJA2 [extracellular] -> CL pool [cytosol] + CMP [cytosol] + H+ [cytosol]. Cardiolipin Synthase (Homo Sapiens) (No1), encoded by CRLS1.
- 1.1574e-06 prot_P21695 [extracellular] + pmet_HMR_0479 [cytosol] -> NAD+ [cytosol] + sn-glycerol-3-phosphate [cytosol]. (No2), encoded by GPD1.
- H2O [cytosol] + sn-glycerol-3-PC [cytosol] + 4.2735e-06 prot_Q6UWR7 [extracellular] -> glycerol [cytosol] + H+ [cytosol] + phosphocholine [cytosol]. (No1), encoded by ENPP6.
- ATP + glycerol -> pmet_HMR_0450 in the cytosol. (arm), encoded by GK5 or GK or GK3.
- 1.6633e-07 prot_Q6ZS86 [extracellular] + pmet_HMR_0450 [cytosol] -> ADP [cytosol] + H+ [cytosol] + sn-glycerol-3-phosphate [cytosol]. (No1), encoded by GK5.
- 1.6633e-07 prot_P32189 [extracellular] + pmet_HMR_0450 [cytosol] -> ADP [cytosol] + H+ [cytosol] + sn-glycerol-3-phosphate [cytosol]. (No2), encoded by GK.
- 1.6633e-07 prot_Q14409 [extracellular] + pmet_HMR_0450 [cytosol] -> ADP [cytosol] + H+ [cytosol] + sn-glycerol-3-phosphate [cytosol]. (No3), encoded by GK3.
- H2O [cytosol] + sn-glycerol-3-PC [cytosol] + 1.2626e-06 prot_Q9NPB8 [extracellular] -> choline [cytosol] + H+ [cytosol] + Glycerol 2-Phosphate [cytosol]. Glycerophosphocholine Phosphodiesterase (No1), encoded by GPCPD1.
- pmet_HMR_0633 [cytosol] + 4.6962e-06 prot_Q8IY17 [extracellular] -> fatty acid-LD-PC pool [cytosol] + sn-glycerol-3-PC [cytosol]. (No2), encoded by PNPLA6.
- 1.4172e-07 prot_Q8NCC3 [extracellular] + pmet_HMR_0633 [cytosol] -> fatty acid-LD-PC pool [cytosol] + sn-glycerol-3-PC [cytosol]. (No3), encoded by PLA2G15.
- pmet_HMR_0633 [cytosol] + 4.2735e-08 prot_Q9UHV8 [extracellular] -> fatty acid-LD-PC pool [cytosol] + sn-glycerol-3-PC [cytosol]. (No4), encoded by LGALS13.
- pmet_HMR_0633 [cytosol] + 4.2735e-08 prot_Q05315 [extracellular] -> fatty acid-LD-PC pool [cytosol] + sn-glycerol-3-PC [cytosol]. (No5), encoded by CLC.
- 1.3275e-08 prot_P47712 [extracellular] + pmet_HMR_0633 [cytosol] -> fatty acid-LD-PC pool [cytosol] + sn-glycerol-3-PC [cytosol]. (No6), encoded by PLA2G4A.
- pmet_HMR_0633 [cytosol] + 1.5964e-07 prot_O75608 [extracellular] -> fatty acid-LD-PC pool [cytosol] + sn-glycerol-3-PC [cytosol]. (No7), encoded by LYPLA1.
- pmet_HMR_0633 [cytosol] + 4.2735e-08 prot_Q6ZV29 [extracellular] -> fatty acid-LD-PC pool [cytosol] + sn-glycerol-3-PC [cytosol]. (No8), encoded by PNPLA7.
- pmet_HMR_0633 [cytosol] + 4.6962e-06 prot_Q9NP80 [extracellular] -> fatty acid-LD-PC pool [cytosol] + sn-glycerol-3-PC [cytosol]. (No9), encoded by PNPLA8.
- 1.3275e-08 prot_Q6P1J6 [extracellular] + pmet_HMR_0633 [cytosol] -> fatty acid-LD-PC pool [cytosol] + sn-glycerol-3-PC [cytosol]. (No10), encoded by PLB1.
- 7.5075e-06 prot_Q86U10 [extracellular] + pmet_HMR_0633 [cytosol] -> fatty acid-LD-PC pool [cytosol] + sn-glycerol-3-PC [cytosol]. (No11), encoded by ASPG.
- pmet_HMR_0633 [cytosol] + 4.2735e-08 prot_Q9UBD9 [extracellular] -> fatty acid-LD-PC pool [cytosol] + sn-glycerol-3-PC [cytosol]. (No12), encoded by CLCF1.
- 2-lysolecithin pool + H2O -> pmet_LPASE in the cytosol. Lysophospholipase (arm), encoded by LGALS13 or CLC or PLA2G4A.
- 1.3275e-08 prot_Q9UHV8 [extracellular] + pmet_LPASE [cytosol] -> H+ [cytosol] + sn-glycerol-3-PC [cytosol] + R Total [cytosol]. Lysophospholipase (No1), encoded by LGALS13.
- 1.3275e-08 prot_Q05315 [extracellular] + pmet_LPASE [cytosol] -> H+ [cytosol] + sn-glycerol-3-PC [cytosol] + R Total [cytosol]. Lysophospholipase (No2), encoded by CLC.
- 1.3275e-08 prot_P47712 [extracellular] + pmet_LPASE [cytosol] -> H+ [cytosol] + sn-glycerol-3-PC [cytosol] + R Total [cytosol]. Lysophospholipase (No3), encoded by PLA2G4A.
- 0.00038389 prot_Q6P1A2 [extracellular] + pmet_HMR_0632 [cytosol] -> CoA [cytosol] + PC-LD pool [cytosol]. (No2), encoded by LPCAT3.
- 0.00038389 prot_Q8NF37 [extracellular] + pmet_HMR_0632 [cytosol] -> CoA [cytosol] + PC-LD pool [cytosol]. (No3), encoded by LPCAT1.
- 0.00038389 prot_Q643R3 [extracellular] + pmet_HMR_0632 [cytosol] -> CoA [cytosol] + PC-LD pool [cytosol]. (No4), encoded by LPCAT4.
- 1.3275e-08 prot_Q9NZ20 [extracellular] + pmet_HMR_0630 [cytosol] -> 2-lysolecithin pool [cytosol] + fatty acid-LD-PC pool [cytosol]. (No2), encoded by PLA2G3.
- 1.3275e-08 prot_Q9UP65 [extracellular] + pmet_HMR_0630 [cytosol] -> 2-lysolecithin pool [cytosol] + fatty acid-LD-PC pool [cytosol]. (No3), encoded by PLA2G4C.
- 1.3275e-08 prot_P47712 [extracellular] + pmet_HMR_0630 [cytosol] -> 2-lysolecithin pool [cytosol] + fatty acid-LD-PC pool [cytosol]. (No4), encoded by PLA2G4A.
- 1.3275e-08 prot_Q9UNK4 [extracellular] + pmet_HMR_0630 [cytosol] -> 2-lysolecithin pool [cytosol] + fatty acid-LD-PC pool [cytosol]. (No5), encoded by PLA2G2D.
- 1.3275e-08 prot_Q9BZM1 [extracellular] + pmet_HMR_0630 [cytosol] -> 2-lysolecithin pool [cytosol] + fatty acid-LD-PC pool [cytosol]. (No6), encoded by PLA2G12A.
- 1.3275e-08 prot_P39877 [extracellular] + pmet_HMR_0630 [cytosol] -> 2-lysolecithin pool [cytosol] + fatty acid-LD-PC pool [cytosol]. (No7), encoded by PLA2G5.
- 0.00025253 prot_Q9BX93 [extracellular] + pmet_HMR_0630 [cytosol] -> 2-lysolecithin pool [cytosol] + fatty acid-LD-PC pool [cytosol]. (No8), encoded by PLA2G12B.
- 1.3275e-08 prot_Q9BZM2 [extracellular] + pmet_HMR_0630 [cytosol] -> 2-lysolecithin pool [cytosol] + fatty acid-LD-PC pool [cytosol]. (No9), encoded by PLA2G2F.
- 1.3275e-08 prot_Q86XP0 [extracellular] + pmet_HMR_0630 [cytosol] -> 2-lysolecithin pool [cytosol] + fatty acid-LD-PC pool [cytosol]. (No10), encoded by PLA2G4D.
- 1.3275e-08 prot_Q6P1J6 [extracellular] + pmet_HMR_0630 [cytosol] -> 2-lysolecithin pool [cytosol] + fatty acid-LD-PC pool [cytosol]. (No11), encoded by PLB1.
- 1.3275e-08 prot_Q68DD2 [extracellular] + pmet_HMR_0630 [cytosol] -> 2-lysolecithin pool [cytosol] + fatty acid-LD-PC pool [cytosol]. (No12), encoded by PLA2G4F.
- 1.3275e-08 prot_P04054 [extracellular] + pmet_HMR_0630 [cytosol] -> 2-lysolecithin pool [cytosol] + fatty acid-LD-PC pool [cytosol]. (No13), encoded by PLA2G1B.
- 0.00025253 prot_P53816 [extracellular] + pmet_HMR_0630 [cytosol] -> 2-lysolecithin pool [cytosol] + fatty acid-LD-PC pool [cytosol]. (No14), encoded by PLAAT3.
- 1.3275e-08 prot_O60733 [extracellular] + pmet_HMR_0630 [cytosol] -> 2-lysolecithin pool [cytosol] + fatty acid-LD-PC pool [cytosol]. (No15), encoded by PLA2G6.
- 0.00025253 prot_Q5R387 [extracellular] + pmet_HMR_0630 [cytosol] -> 2-lysolecithin pool [cytosol] + fatty acid-LD-PC pool [cytosol]. (No16), encoded by PLA2G2C.
- 1.3275e-08 prot_Q3MJ16 [extracellular] + pmet_HMR_0630 [cytosol] -> 2-lysolecithin pool [cytosol] + fatty acid-LD-PC pool [cytosol]. (No17), encoded by PLA2G4E.
- 1.3275e-08 prot_P14555 [extracellular] + pmet_HMR_0630 [cytosol] -> 2-lysolecithin pool [cytosol] + fatty acid-LD-PC pool [cytosol]. (No18), encoded by PLA2G2A.
- 1.3275e-08 prot_Q9NZK7 [extracellular] + pmet_HMR_0630 [cytosol] -> 2-lysolecithin pool [cytosol] + fatty acid-LD-PC pool [cytosol]. (No19), encoded by PLA2G2E.
- 1.3275e-08 prot_P0C869 [extracellular] + pmet_HMR_0630 [cytosol] -> 2-lysolecithin pool [cytosol] + fatty acid-LD-PC pool [cytosol]. (No20), encoded by PLA2G4B.
- 0.00038389 prot_Q6P1A2 [extracellular] + pmet_HMR_0644 [cytosol] -> CoA [cytosol] + PE-LD pool [cytosol]. (No2), encoded by LPCAT3.
- 0.00038389 prot_Q8NF37 [extracellular] + pmet_HMR_0644 [cytosol] -> CoA [cytosol] + PE-LD pool [cytosol]. (No3), encoded by LPCAT1.
- 0.00038389 prot_Q643R3 [extracellular] + pmet_HMR_0644 [cytosol] -> CoA [cytosol] + PE-LD pool [cytosol]. (No4), encoded by LPCAT4.
- 1-acyl-PE pool + H+ + H2O -> pmet_HMR_0645 in the cytosol. (arm), encoded by LYPLA2 or PNPLA6 or PLA2G15 or LGALS13 or CLC or PLA2G4A or LYPLA1 or PNPLA7 or PNPLA8 or PLB1 or ASPG or CLCF1.
- 1.5964e-07 prot_O95372 [extracellular] + pmet_HMR_0645 [cytosol] -> fatty acid-LD-PE pool [cytosol] + sn-glycerol-3-PE [cytosol]. (No1), encoded by LYPLA2.
- H2O [cytosol] + sn-glycerol-3-PE [cytosol] + 1.2626e-06 prot_Q9NPB8 [extracellular] -> ethanolamine [cytosol] + H+ [cytosol] + sn-glycerol-3-phosphate [cytosol]. (No1), encoded by GPCPD1.
- 4.6962e-06 prot_Q8IY17 [extracellular] + pmet_HMR_0645 [cytosol] -> fatty acid-LD-PE pool [cytosol] + sn-glycerol-3-PE [cytosol]. (No2), encoded by PNPLA6.
- 1.4172e-07 prot_Q8NCC3 [extracellular] + pmet_HMR_0645 [cytosol] -> fatty acid-LD-PE pool [cytosol] + sn-glycerol-3-PE [cytosol]. (No3), encoded by PLA2G15.
- 4.2735e-08 prot_Q9UHV8 [extracellular] + pmet_HMR_0645 [cytosol] -> fatty acid-LD-PE pool [cytosol] + sn-glycerol-3-PE [cytosol]. (No4), encoded by LGALS13.
- 4.2735e-08 prot_Q05315 [extracellular] + pmet_HMR_0645 [cytosol] -> fatty acid-LD-PE pool [cytosol] + sn-glycerol-3-PE [cytosol]. (No5), encoded by CLC.
- 1.3275e-08 prot_P47712 [extracellular] + pmet_HMR_0645 [cytosol] -> fatty acid-LD-PE pool [cytosol] + sn-glycerol-3-PE [cytosol]. (No6), encoded by PLA2G4A.
- 1.5964e-07 prot_O75608 [extracellular] + pmet_HMR_0645 [cytosol] -> fatty acid-LD-PE pool [cytosol] + sn-glycerol-3-PE [cytosol]. (No7), encoded by LYPLA1.
- 4.2735e-08 prot_Q6ZV29 [extracellular] + pmet_HMR_0645 [cytosol] -> fatty acid-LD-PE pool [cytosol] + sn-glycerol-3-PE [cytosol]. (No8), encoded by PNPLA7.
- 4.6962e-06 prot_Q9NP80 [extracellular] + pmet_HMR_0645 [cytosol] -> fatty acid-LD-PE pool [cytosol] + sn-glycerol-3-PE [cytosol]. (No9), encoded by PNPLA8.
- 1.3275e-08 prot_Q6P1J6 [extracellular] + pmet_HMR_0645 [cytosol] -> fatty acid-LD-PE pool [cytosol] + sn-glycerol-3-PE [cytosol]. (No10), encoded by PLB1.
- 7.5075e-06 prot_Q86U10 [extracellular] + pmet_HMR_0645 [cytosol] -> fatty acid-LD-PE pool [cytosol] + sn-glycerol-3-PE [cytosol]. (No11), encoded by ASPG.
- 4.2735e-08 prot_Q9UBD9 [extracellular] + pmet_HMR_0645 [cytosol] -> fatty acid-LD-PE pool [cytosol] + sn-glycerol-3-PE [cytosol]. (No12), encoded by CLCF1.
- 1.3275e-08 prot_Q9NZ20 [extracellular] + pmet_HMR_0643 [cytosol] -> 1-acyl-PE pool [cytosol] + fatty acid-LD-PE pool [cytosol]. (No2), encoded by PLA2G3.
- 1.3275e-08 prot_Q9UP65 [extracellular] + pmet_HMR_0643 [cytosol] -> 1-acyl-PE pool [cytosol] + fatty acid-LD-PE pool [cytosol]. (No3), encoded by PLA2G4C.
- 1.3275e-08 prot_P47712 [extracellular] + pmet_HMR_0643 [cytosol] -> 1-acyl-PE pool [cytosol] + fatty acid-LD-PE pool [cytosol]. (No4), encoded by PLA2G4A.
- 1.3275e-08 prot_Q9UNK4 [extracellular] + pmet_HMR_0643 [cytosol] -> 1-acyl-PE pool [cytosol] + fatty acid-LD-PE pool [cytosol]. (No5), encoded by PLA2G2D.
- 1.3275e-08 prot_Q9BZM1 [extracellular] + pmet_HMR_0643 [cytosol] -> 1-acyl-PE pool [cytosol] + fatty acid-LD-PE pool [cytosol]. (No6), encoded by PLA2G12A.
- 1.3275e-08 prot_P39877 [extracellular] + pmet_HMR_0643 [cytosol] -> 1-acyl-PE pool [cytosol] + fatty acid-LD-PE pool [cytosol]. (No7), encoded by PLA2G5.
- 0.00025253 prot_Q9BX93 [extracellular] + pmet_HMR_0643 [cytosol] -> 1-acyl-PE pool [cytosol] + fatty acid-LD-PE pool [cytosol]. (No8), encoded by PLA2G12B.
- 1.3275e-08 prot_Q9BZM2 [extracellular] + pmet_HMR_0643 [cytosol] -> 1-acyl-PE pool [cytosol] + fatty acid-LD-PE pool [cytosol]. (No9), encoded by PLA2G2F.
- 1.3275e-08 prot_Q86XP0 [extracellular] + pmet_HMR_0643 [cytosol] -> 1-acyl-PE pool [cytosol] + fatty acid-LD-PE pool [cytosol]. (No10), encoded by PLA2G4D.
- 1.3275e-08 prot_Q6P1J6 [extracellular] + pmet_HMR_0643 [cytosol] -> 1-acyl-PE pool [cytosol] + fatty acid-LD-PE pool [cytosol]. (No11), encoded by PLB1.
- 1.3275e-08 prot_Q68DD2 [extracellular] + pmet_HMR_0643 [cytosol] -> 1-acyl-PE pool [cytosol] + fatty acid-LD-PE pool [cytosol]. (No12), encoded by PLA2G4F.
- 1.3275e-08 prot_P04054 [extracellular] + pmet_HMR_0643 [cytosol] -> 1-acyl-PE pool [cytosol] + fatty acid-LD-PE pool [cytosol]. (No13), encoded by PLA2G1B.
- 0.00025253 prot_P53816 [extracellular] + pmet_HMR_0643 [cytosol] -> 1-acyl-PE pool [cytosol] + fatty acid-LD-PE pool [cytosol]. (No14), encoded by PLAAT3.
- 1.3275e-08 prot_O60733 [extracellular] + pmet_HMR_0643 [cytosol] -> 1-acyl-PE pool [cytosol] + fatty acid-LD-PE pool [cytosol]. (No15), encoded by PLA2G6.
- 0.00025253 prot_Q5R387 [extracellular] + pmet_HMR_0643 [cytosol] -> 1-acyl-PE pool [cytosol] + fatty acid-LD-PE pool [cytosol]. (No16), encoded by PLA2G2C.
- 1.3275e-08 prot_Q3MJ16 [extracellular] + pmet_HMR_0643 [cytosol] -> 1-acyl-PE pool [cytosol] + fatty acid-LD-PE pool [cytosol]. (No17), encoded by PLA2G4E.
- 1.3275e-08 prot_P14555 [extracellular] + pmet_HMR_0643 [cytosol] -> 1-acyl-PE pool [cytosol] + fatty acid-LD-PE pool [cytosol]. (No18), encoded by PLA2G2A.
- 1.3275e-08 prot_Q9NZK7 [extracellular] + pmet_HMR_0643 [cytosol] -> 1-acyl-PE pool [cytosol] + fatty acid-LD-PE pool [cytosol]. (No19), encoded by PLA2G2E.
- 1.3275e-08 prot_P0C869 [extracellular] + pmet_HMR_0643 [cytosol] -> 1-acyl-PE pool [cytosol] + fatty acid-LD-PE pool [cytosol]. (No20), encoded by PLA2G4B.
- 0.0046975 prot_Q9C0D9 [extracellular] + pmet_HMR_0614 [cytosol] -> CMP [cytosol] + PE-LD pool [cytosol]. (No2), encoded by SELENOI.
- 1,2-diacylglycerol-LD-PS pool + CDP-ethanolamine -> pmet_HMR_0615 in the cytosol. (arm), encoded by CEPT1 or SELENOI.
- 0.0046975 prot_Q9Y6K0 [extracellular] + pmet_HMR_0615 [cytosol] -> CMP [cytosol] + H+ [cytosol] + PE-PS-LD pool [cytosol]. (No1), encoded by CEPT1.
- CO2 [cytosol] + PE-PS-LD pool [cytosol] + 0.0052083 prot_Q9UG56 [extracellular] -> PS-LD pool [cytosol]. (No1), encoded by PISD.
- H2O + PS-LD pool -> pmet_HMR_0660 in the cytosol. (arm), encoded by PLD1 or PLD3 or PLD2 or PLD4.
- 0.00029869 prot_Q13393 [extracellular] + pmet_HMR_0660 [cytosol] -> phosphatidate-LD-PS pool [cytosol] + serine [cytosol]. (No1), encoded by PLD1.
- H2O + phosphatidate-LD-PS pool -> pmet_HMR_0599 in the cytosol. (arm), encoded by PLPP1 or LPIN2 or PLPPR2 or PLPPR4 or PLPPR3 or LPIN3 or LPIN1 or PLPP2 or PLPP5 or PLPP3 or PLPP4.
- 7.8468e-07 prot_O14494 [extracellular] + pmet_HMR_0599 [cytosol] -> 1,2-diacylglycerol-LD-PS pool [cytosol] + Pi [cytosol]. (No1), encoded by PLPP1.
- 7.8468e-07 prot_Q92539 [extracellular] + pmet_HMR_0599 [cytosol] -> 1,2-diacylglycerol-LD-PS pool [cytosol] + Pi [cytosol]. (No2), encoded by LPIN2.
- 7.8468e-07 prot_Q96GM1 [extracellular] + pmet_HMR_0599 [cytosol] -> 1,2-diacylglycerol-LD-PS pool [cytosol] + Pi [cytosol]. (No3), encoded by PLPPR2.
- 7.8468e-07 prot_Q7Z2D5 [extracellular] + pmet_HMR_0599 [cytosol] -> 1,2-diacylglycerol-LD-PS pool [cytosol] + Pi [cytosol]. (No4), encoded by PLPPR4.
- 7.8468e-07 prot_Q6T4P5 [extracellular] + pmet_HMR_0599 [cytosol] -> 1,2-diacylglycerol-LD-PS pool [cytosol] + Pi [cytosol]. (No5), encoded by PLPPR3.
- 7.8468e-07 prot_Q9BQK8 [extracellular] + pmet_HMR_0599 [cytosol] -> 1,2-diacylglycerol-LD-PS pool [cytosol] + Pi [cytosol]. (No6), encoded by LPIN3.
- 7.8468e-07 prot_Q14693 [extracellular] + pmet_HMR_0599 [cytosol] -> 1,2-diacylglycerol-LD-PS pool [cytosol] + Pi [cytosol]. (No7), encoded by LPIN1.
- 7.8468e-07 prot_O43688 [extracellular] + pmet_HMR_0599 [cytosol] -> 1,2-diacylglycerol-LD-PS pool [cytosol] + Pi [cytosol]. (No8), encoded by PLPP2.
- 7.8468e-07 prot_Q8NEB5 [extracellular] + pmet_HMR_0599 [cytosol] -> 1,2-diacylglycerol-LD-PS pool [cytosol] + Pi [cytosol]. (No9), encoded by PLPP5.
- 7.8468e-07 prot_O14495 [extracellular] + pmet_HMR_0599 [cytosol] -> 1,2-diacylglycerol-LD-PS pool [cytosol] + Pi [cytosol]. (No10), encoded by PLPP3.
- 7.8468e-07 prot_Q5VZY2 [extracellular] + pmet_HMR_0599 [cytosol] -> 1,2-diacylglycerol-LD-PS pool [cytosol] + Pi [cytosol]. (No11), encoded by PLPP4.
- 0.00029869 prot_Q8IV08 [extracellular] + pmet_HMR_0660 [cytosol] -> phosphatidate-LD-PS pool [cytosol] + serine [cytosol]. (No2), encoded by PLD3.
- 0.00029869 prot_O14939 [extracellular] + pmet_HMR_0660 [cytosol] -> phosphatidate-LD-PS pool [cytosol] + serine [cytosol]. (No3), encoded by PLD2.
- 0.00029869 prot_Q96BZ4 [extracellular] + pmet_HMR_0660 [cytosol] -> phosphatidate-LD-PS pool [cytosol] + serine [cytosol]. (No4), encoded by PLD4.
- 0.0046975 prot_Q9C0D9 [extracellular] + pmet_HMR_0615 [cytosol] -> CMP [cytosol] + H+ [cytosol] + PE-PS-LD pool [cytosol]. (No2), encoded by SELENOI.
- ethanolamine-phosphate [cytosol] + SAM [cytosol] + 0.0038052 prot_Q02318 [extracellular] -> H+ [cytosol] + N-methylethanolamine-phosphate [cytosol] + SAH [cytosol]. (No1), encoded by CYP27A1.
- N-methylethanolamine-phosphate [cytosol] + SAM [cytosol] + 0.0038052 prot_Q02318 [extracellular] -> 2 H+ [cytosol] + phosphodimethylethanolamine [cytosol] + SAH [cytosol]. (No1), encoded by CYP27A1.
- phosphodimethylethanolamine [cytosol] + SAM [cytosol] + 0.0038052 prot_Q02318 [extracellular] -> phosphocholine [cytosol] + SAH [cytosol]. (No1), encoded by CYP27A1.
- 5.1071e-06 prot_P35790 [extracellular] + pmet_HMR_0648 [cytosol] -> ADP [cytosol] + ethanolamine-phosphate [cytosol] + H+ [cytosol]. (No2), encoded by CHKA.
- pmet_HMR_0648 [cytosol] + 1.7361 prot_Q9HBU6 [extracellular] -> ADP [cytosol] + ethanolamine-phosphate [cytosol] + H+ [cytosol]. (No3), encoded by ETNK1.
- pmet_HMR_0648 [cytosol] + 1.7361 prot_Q9NVF9 [extracellular] -> ADP [cytosol] + ethanolamine-phosphate [cytosol] + H+ [cytosol]. (No4), encoded by ETNK2.
- 0.0046975 prot_Q9Y6K0 [extracellular] + pmet_HMR_0625 [cytosol] -> CMP [cytosol] + PC-LD pool [cytosol]. (No2), encoded by CEPT1.
- 7.8468e-07 prot_Q92539 [extracellular] + pmet_HMR_0597 [cytosol] -> 1,2-diacylglycerol-LD-PC pool [cytosol] + Pi [cytosol]. (No2), encoded by LPIN2.
- 7.8468e-07 prot_Q96GM1 [extracellular] + pmet_HMR_0597 [cytosol] -> 1,2-diacylglycerol-LD-PC pool [cytosol] + Pi [cytosol]. (No3), encoded by PLPPR2.
- 7.8468e-07 prot_Q7Z2D5 [extracellular] + pmet_HMR_0597 [cytosol] -> 1,2-diacylglycerol-LD-PC pool [cytosol] + Pi [cytosol]. (No4), encoded by PLPPR4.
- 7.8468e-07 prot_Q6T4P5 [extracellular] + pmet_HMR_0597 [cytosol] -> 1,2-diacylglycerol-LD-PC pool [cytosol] + Pi [cytosol]. (No5), encoded by PLPPR3.
- 7.8468e-07 prot_Q9BQK8 [extracellular] + pmet_HMR_0597 [cytosol] -> 1,2-diacylglycerol-LD-PC pool [cytosol] + Pi [cytosol]. (No6), encoded by LPIN3.
- 7.8468e-07 prot_Q14693 [extracellular] + pmet_HMR_0597 [cytosol] -> 1,2-diacylglycerol-LD-PC pool [cytosol] + Pi [cytosol]. (No7), encoded by LPIN1.
- 7.8468e-07 prot_O43688 [extracellular] + pmet_HMR_0597 [cytosol] -> 1,2-diacylglycerol-LD-PC pool [cytosol] + Pi [cytosol]. (No8), encoded by PLPP2.
- 7.8468e-07 prot_Q8NEB5 [extracellular] + pmet_HMR_0597 [cytosol] -> 1,2-diacylglycerol-LD-PC pool [cytosol] + Pi [cytosol]. (No9), encoded by PLPP5.
- 7.8468e-07 prot_O14495 [extracellular] + pmet_HMR_0597 [cytosol] -> 1,2-diacylglycerol-LD-PC pool [cytosol] + Pi [cytosol]. (No10), encoded by PLPP3.
- 7.8468e-07 prot_Q5VZY2 [extracellular] + pmet_HMR_0597 [cytosol] -> 1,2-diacylglycerol-LD-PC pool [cytosol] + Pi [cytosol]. (No11), encoded by PLPP4.
- 1.4172e-07 prot_Q9NRZ5 [extracellular] + pmet_HMR_0589 [cytosol] -> CoA [cytosol] + phosphatidate-LD-PC pool [cytosol]. (No2), encoded by AGPAT4.
- 1.4172e-07 prot_Q6ZWT7 [extracellular] + pmet_HMR_0589 [cytosol] -> CoA [cytosol] + phosphatidate-LD-PC pool [cytosol]. (No3), encoded by MBOAT2.
- 1.4172e-07 prot_Q9NUQ2 [extracellular] + pmet_HMR_0589 [cytosol] -> CoA [cytosol] + phosphatidate-LD-PC pool [cytosol]. (No4), encoded by AGPAT5.
- 1.4172e-07 prot_Q9NRZ7 [extracellular] + pmet_HMR_0589 [cytosol] -> CoA [cytosol] + phosphatidate-LD-PC pool [cytosol]. (No5), encoded by AGPAT3.
- 1.4172e-07 prot_O15120 [extracellular] + pmet_HMR_0589 [cytosol] -> CoA [cytosol] + phosphatidate-LD-PC pool [cytosol]. (No6), encoded by AGPAT2.
- 1.4172e-07 prot_Q6ZNC8 [extracellular] + pmet_HMR_0589 [cytosol] -> CoA [cytosol] + phosphatidate-LD-PC pool [cytosol]. (No7), encoded by MBOAT1.
- 1.4172e-07 prot_Q6UWP7 [extracellular] + pmet_HMR_0589 [cytosol] -> CoA [cytosol] + phosphatidate-LD-PC pool [cytosol]. (No8), encoded by LCLAT1.
- 1.4172e-07 prot_Q99943 [extracellular] + pmet_HMR_0589 [cytosol] -> CoA [cytosol] + phosphatidate-LD-PC pool [cytosol]. (No9), encoded by AGPAT1.
- 1-acylglycerol-3P-LD-PE pool + acyl-CoA-LD-PE pool -> pmet_HMR_0590 in the cytosol. (arm), encoded by ABHD5 or AGPAT4 or MBOAT2 or AGPAT5 or AGPAT3 or AGPAT2 or MBOAT1 or LCLAT1 or AGPAT1.
- 1.4172e-07 prot_Q8WTS1 [extracellular] + pmet_HMR_0590 [cytosol] -> CoA [cytosol] + phosphatidate-LD-PE pool [cytosol]. (No1), encoded by ABHD5.

Subsystem: Glycerophospholipid metabolism